Core_model_1_0_0_alpha (Toepfer-Lab/C3-C4_spectrum): L-arginine biosynthesis II (acetyl cycle)
Organism: an organism or community that the file does not name
7 reactions.

1. ACETYLGLUTKIN-RXN:Acetylglutamate kinase, EC 2.7.2.8
   ACETYL-GLU + ATP -> N-ACETYL-GLUTAMYL-P + ADP  (plastid)

2. N-ACETYLGLUTPREDUCT-RXN:N-acetyl-γ-glutamyl-phosphate reductase, EC 1.2.1.38
   H+ + N-ACETYL-GLUTAMYL-P + NADPH -> NADP + Pi + N-acetyl-L-glutamate 5-semialdehyde  (plastid)

3. ACETYLORNTRANSAM-RXN:Acetylornithine aminotransferase, EC 2.6.1.11
   L-Glutamate + N-acetyl-L-glutamate 5-semialdehyde -> N-ALPHA-ACETYLORNITHINE + 2-KETOGLUTARATE  (plastid)

4. GLUTAMATE-N-ACETYLTRANSFERASE-RXN:Glutamate N-acetyltransferase, EC 2.3.1.35
   L-Glutamate + N-ALPHA-ACETYLORNITHINE -> ACETYL-GLU + L-ORNITHINE  (plastid)

5. ORNCARBAMTRANSFER-RXN:Ornithine carbamoyltransferase, EC 2.1.3.3
   L-ORNITHINE + CARBAMOYL-P <-> H+ + Pi + L-CITRULLINE  (plastid)

6. ARGSUCCINSYN-RXN:argininosuccinate synthetase, EC 6.3.4.5
   L-ASPARTATE + ATP + L-CITRULLINE -> PPi + H+ + AMP + L-ARGININO-SUCCINATE  (plastid)

7. ARGSUCCINLYA-RXN:Argininosuccinate lyase, EC 4.3.2.1
   L-ARGININO-SUCCINATE -> L-Arginine + Fumarate  (plastid)